One subsystem of AGORA2 Escherichia coli KTE226, a genome-scale metabolic model of Escherichia coli KTE226, version 2.01: 20 reactions and 41 genes.

reaction | equation | compartment | EC | gene rule | PMID
2-Hydroxy-3-oxoadipate glyoxylate-lyase (carboxylating) | 2-Hydroxy-3-oxoadipate + Carbon dioxide <-> 2-Oxoglutarate + glyoxylate + proton | cytosol | - | A17Q_RS08425 | -
glyoxalate carboligase | 2 glyoxylate + proton -> 2-Hydroxy-3-oxopropanoate + Carbon dioxide | cytosol | 4.1.1.47 | A17Q_RS17735 or WP_001304821.1 | -
hydroxypyruvate isomerase | 3-hydroxypyruvate <-> 2-Hydroxy-3-oxopropanoate | cytosol | 5.3.1.22 | WP_000943566.1 or A17Q_RS06475 or A17Q_RS17730 | -
tartronate semialdehyde reductase irreversible | 2-Hydroxy-3-oxopropanoate + proton + Nicotinamide adenine dinucleotide - reduced -> D-glycerate + Nicotinamide adenine dinucleotide | cytosol | - | (A17Q_RS17725 or WP_001303675.1 or A17Q_RS03940 or WP_000765831.1) or (WP_001303675.1 or A17Q_RS17725 or WP_000765831.1 or A17Q_RS03940) | -
Glycerate Kinase | ATP + D-glycerate -> D-Glycerate 2-phosphate + ADP + proton | cytosol | 2.7.1.165, 2.7.1.31 | A17Q_RS12050 or A17Q_RS07760 or WP_001443142.1 | -
tartronate semialdehyde reductase, NADP | 2-Hydroxy-3-oxopropanoate + proton + Nicotinamide adenine dinucleotide phosphate - reduced <-> D-glycerate + Nicotinamide adenine dinucleotide phosphate | cytosol | 1.1.1.60 | (WP_000765831.1 or A17Q_RS03940 or WP_001303675.1 or A17Q_RS17725) or (A17Q_RS03940 or WP_000765831.1 or A17Q_RS17725 or WP_001303675.1) | -
Glyoxylate Oxidase | glyoxylate + Water + Nicotinamide adenine dinucleotide -> 2 proton + Nicotinamide adenine dinucleotide - reduced + oxalate(2-) | cytosol | - | WP_000183973.1 or WP_000115964.1 or WP_001075697.1 or WP_000153502.1 | -
Glyoxylate synthase, reversible | Coenzyme A + proton + L-malate <-> Acetyl-CoA + glyoxylate + Water | cytosol | 2.3.3.9 | 1181772.3.3345_45.peg or 1181772.3.4544_44.peg | -
Formate Dehydrogenase | Formate + Nicotinamide adenine dinucleotide -> Carbon dioxide + Nicotinamide adenine dinucleotide - reduced | cytosol | 1.2.1.2 | A17Q_RS12850 or (A17Q_RS12865 or A17Q_RS12860) or A17Q_RS12855 or A17Q_RS12755 or (A17Q_RS21470 or A17Q_RS21465) or A17Q_RS21480 or A17Q_RS21475 or A17Q_RS21460 | -
Glycolaldehyde dehydrogenase | glycolaldehyde + Water + Nicotinamide adenine dinucleotide <-> glycolate + 2 proton + Nicotinamide adenine dinucleotide - reduced | cytosol | 1.2.1.21 | A17Q_RS13125 | -
Glycolate oxidase | glycolate + O2 -> glyoxylate + Hydrogen peroxide | cytosol | 1.1.3.15 | WP_000026117.1 or (A17Q_RS04720 and unknown gene) | -
Glycolate oxidase | glycolate + Ubiquinone-8 -> glyoxylate + Ubiquinol-8 | cytosol | 1.1.3.15 | A17Q_RS04725 and A17Q_RS04730 and A17Q_RS04720 | -
Glycolate oxidase | glycolate + Menaquinone 8 -> glyoxylate + Menaquinol 8 | cytosol | 1.1.3.15 | A17Q_RS04725 and A17Q_RS04720 and A17Q_RS04730 | -
Glycolate oxidase | 2-Demethylmenaquinone 8 + glycolate -> 2-Demethylmenaquinol 8 + glyoxylate | cytosol | 1.1.3.15 | A17Q_RS04725 and A17Q_RS04730 and A17Q_RS04720 | -
lacaldehyde reductase (S-propane-1,2-diol forming) | proton + (S)-lactaldehyde + Nicotinamide adenine dinucleotide - reduced <-> (S)-propane-1,2-diol + Nicotinamide adenine dinucleotide | cytosol | 1.1.1.77 | (WP_001350150.1 or A17Q_RS06200) or (WP_001350150.1 or A17Q_RS06200) | -
Phosphoglycolate Phosphatase | 2-phosphonatoglycolate(3-) + Water -> glycolate + hydrogenphosphate | cytosol | 3.1.3.18 | WP_001031712.1 or A17Q_RS02705 | -
(R,R)-tartrate carboxy-lyase (D-glycerate-forming), irreversible | proton + L-tartrate -> Carbon dioxide + D-glycerate | cytosol | - | A17Q_RS0124355 and A17Q_RS0124355 | -
L(+)-tartrate dehydratase | L-tartrate -> Water + Oxaloacetate | cytosol | 4.2.1.32 | A17Q_RS04210 or A17Q_RS04215 | -
tartrate dehydrogenase | Nicotinamide adenine dinucleotide + L-tartrate <-> proton + Nicotinamide adenine dinucleotide - reduced + Oxaloglycolate | cytosol | 1.1.1.93 | (A17Q_RS0124355 and A17Q_RS0124355) or A17Q_RS0124355 | -
meso-Tartaric acid:NAD+ oxidoreductase | Nicotinamide adenine dinucleotide + meso-Tartrate <-> proton + Nicotinamide adenine dinucleotide - reduced + Oxaloglycolate | cytosol | 1.1.1.93 | (A17Q_RS0124355 and A17Q_RS0124355) or A17Q_RS0124355 | -

Subsystem: Glyoxylate and dicarboxylate metabolism